1261637.0 (lanl/friendlyNets): D-Glutamine and D-glutamate metabolism
Organism: Anaerostipes sp. 992a
3 reactions and 3 genes.
The model file names no subsystems; reactions are grouped by the subsystem or pathway that their identifiers have in BiGG, VMH, KEGG or MetaCyc, so a group may be only a fragment of its pathway.

1. UDP-N-acetylmuramate:L-alanine ligase (ADP-forming), EC 6.3.2.8
   UDP-MurNAc + ATP + L-Alanine -> UDP-N-acetylmuramoyl-L-alanine + ADP + Phosphate + H+  (cytosol)
   Genes: WP_075672308.1

2. UDP-N-acetylmuramoyl-L-alanine:D-glutamate ligase(ADP-forming), EC 6.3.2.9
   D-Glutamate + ATP + UDP-N-acetylmuramoyl-L-alanine -> ADP + Phosphate + H+ + UDP-N-acetylmuramoyl-L-alanyl-D-glutamate  (cytosol)
   Genes: WP_075670300.1

3. glutamate racemase, EC 5.1.1.3
   L-Glutamate <-> D-Glutamate  (cytosol)
   Genes: WP_075669492.1